ecMouseGEM (ecModels, model): Formation and hydrolysis of cholesterol esters (part 3 of 3)
Organism: an organism that the file does not name
534 reactions and 4 genes.

- 2.8461e-06 prot_Q61263 [cytosol] + pmet_MA-R03678 [endoplasmic reticulum] -> cholesterol-ester-9,12,15,18-tetraco [endoplasmic reticulum] + CoA [endoplasmic reticulum]. (No1), encoded by Soat1.
- cholesterol-ester-9,12,15,18-tetraco + H2O -> pmet_MA-R03737 in the endoplasmic reticulum. (arm), encoded by Cel or Lipa.
- 6.4107e-08 prot_Q64285 [cytosol] + pmet_MA-R03737 [endoplasmic reticulum] -> (9Z,12Z,15Z,18Z)-TTA [endoplasmic reticulum] + cholesterol [endoplasmic reticulum] + H+ [endoplasmic reticulum]. (No1), encoded by Cel.
- (6Z,9Z,12Z,15Z,18Z)-tetracosapentaenoyl-CoA + cholesterol -> pmet_MA-R03679 in the endoplasmic reticulum. (arm), encoded by Soat1 or Soat2.
- 2.8461e-06 prot_Q61263 [cytosol] + pmet_MA-R03679 [endoplasmic reticulum] -> cholesterol-ester-6,9,12,15,18-tetraco [endoplasmic reticulum] + CoA [endoplasmic reticulum]. (No1), encoded by Soat1.
- cholesterol-ester-6,9,12,15,18-tetraco + H2O -> pmet_MA-R03738 in the endoplasmic reticulum. (arm), encoded by Cel or Lipa.
- 6.4107e-08 prot_Q64285 [cytosol] + pmet_MA-R03738 [endoplasmic reticulum] -> (6Z,9Z,12Z,15Z,18Z)-TPA [endoplasmic reticulum] + cholesterol [endoplasmic reticulum] + H+ [endoplasmic reticulum]. (No1), encoded by Cel.
- (4Z,7Z,10Z,13Z,16Z)-docosapentaenoyl-CoA + cholesterol -> pmet_MA-R03680 in the endoplasmic reticulum. (arm), encoded by Soat1 or Soat2.
- 2.8461e-06 prot_Q61263 [cytosol] + pmet_MA-R03680 [endoplasmic reticulum] -> cholesterol-ester-4,7,10,13,16-docosa [endoplasmic reticulum] + CoA [endoplasmic reticulum]. (No1), encoded by Soat1.
- cholesterol-ester-4,7,10,13,16-docosa + H2O -> pmet_MA-R03739 in the endoplasmic reticulum. (arm), encoded by Cel or Lipa.
- 6.4107e-08 prot_Q64285 [cytosol] + pmet_MA-R03739 [endoplasmic reticulum] -> (4Z,7Z,10Z,13Z,16Z)-DPA [endoplasmic reticulum] + cholesterol [endoplasmic reticulum] + H+ [endoplasmic reticulum]. (No1), encoded by Cel.
- (11Z,14Z)-eicosadienoyl-CoA + cholesterol -> pmet_MA-R03681 in the endoplasmic reticulum. (arm), encoded by Soat1 or Soat2.
- 2.8461e-06 prot_Q61263 [cytosol] + pmet_MA-R03681 [endoplasmic reticulum] -> cholesterol-ester-11,14-eicosa [endoplasmic reticulum] + CoA [endoplasmic reticulum]. (No1), encoded by Soat1.
- cholesterol-ester-11,14-eicosa + H2O -> pmet_MA-R03740 in the endoplasmic reticulum. (arm), encoded by Cel or Lipa.
- 6.4107e-08 prot_Q64285 [cytosol] + pmet_MA-R03740 [endoplasmic reticulum] -> (11Z,14Z)-eicosadienoic acid [endoplasmic reticulum] + cholesterol [endoplasmic reticulum] + H+ [endoplasmic reticulum]. (No1), encoded by Cel.
- (13Z,16Z)-docosadienoyl-CoA + cholesterol -> pmet_MA-R03682 in the endoplasmic reticulum. (arm), encoded by Soat1 or Soat2.
- 2.8461e-06 prot_Q61263 [cytosol] + pmet_MA-R03682 [endoplasmic reticulum] -> cholesterol-ester-13,16-docosa [endoplasmic reticulum] + CoA [endoplasmic reticulum]. (No1), encoded by Soat1.
- cholesterol-ester-13,16-docosa + H2O -> pmet_MA-R03741 in the endoplasmic reticulum. (arm), encoded by Cel or Lipa.
- 6.4107e-08 prot_Q64285 [cytosol] + pmet_MA-R03741 [endoplasmic reticulum] -> (13Z,16Z)-docosadienoic acid [endoplasmic reticulum] + cholesterol [endoplasmic reticulum] + H+ [endoplasmic reticulum]. (No1), encoded by Cel.
- 10,13,16-docosatrienoyl-CoA + cholesterol -> pmet_MA-R03683 in the endoplasmic reticulum. (arm), encoded by Soat1 or Soat2.
- 2.8461e-06 prot_Q61263 [cytosol] + pmet_MA-R03683 [endoplasmic reticulum] -> cholesterol-ester-10,13,16-docosa [endoplasmic reticulum] + CoA [endoplasmic reticulum]. (No1), encoded by Soat1.
- cholesterol-ester-10,13,16-docosa + H2O -> pmet_MA-R03742 in the endoplasmic reticulum. (arm), encoded by Cel or Lipa.
- 6.4107e-08 prot_Q64285 [cytosol] + pmet_MA-R03742 [endoplasmic reticulum] -> 10,13,16-docosatriynoic acid [endoplasmic reticulum] + cholesterol [endoplasmic reticulum] + H+ [endoplasmic reticulum]. (No1), encoded by Cel.
- 4.2735e-07 prot_Q9Z0M5 [cytosol] + pmet_MA-R03742 [endoplasmic reticulum] -> 10,13,16-docosatriynoic acid [endoplasmic reticulum] + cholesterol [endoplasmic reticulum] + H+ [endoplasmic reticulum]. (No2), encoded by Lipa.
- 2.8461e-06 prot_O88908 [cytosol] + pmet_MA-R03683 [endoplasmic reticulum] -> cholesterol-ester-10,13,16-docosa [endoplasmic reticulum] + CoA [endoplasmic reticulum]. (No2), encoded by Soat2.
- 4.2735e-07 prot_Q9Z0M5 [cytosol] + pmet_MA-R03741 [endoplasmic reticulum] -> (13Z,16Z)-docosadienoic acid [endoplasmic reticulum] + cholesterol [endoplasmic reticulum] + H+ [endoplasmic reticulum]. (No2), encoded by Lipa.
- 2.8461e-06 prot_O88908 [cytosol] + pmet_MA-R03682 [endoplasmic reticulum] -> cholesterol-ester-13,16-docosa [endoplasmic reticulum] + CoA [endoplasmic reticulum]. (No2), encoded by Soat2.
- 4.2735e-07 prot_Q9Z0M5 [cytosol] + pmet_MA-R03740 [endoplasmic reticulum] -> (11Z,14Z)-eicosadienoic acid [endoplasmic reticulum] + cholesterol [endoplasmic reticulum] + H+ [endoplasmic reticulum]. (No2), encoded by Lipa.
- 2.8461e-06 prot_O88908 [cytosol] + pmet_MA-R03681 [endoplasmic reticulum] -> cholesterol-ester-11,14-eicosa [endoplasmic reticulum] + CoA [endoplasmic reticulum]. (No2), encoded by Soat2.
- 4.2735e-07 prot_Q9Z0M5 [cytosol] + pmet_MA-R03739 [endoplasmic reticulum] -> (4Z,7Z,10Z,13Z,16Z)-DPA [endoplasmic reticulum] + cholesterol [endoplasmic reticulum] + H+ [endoplasmic reticulum]. (No2), encoded by Lipa.
- 2.8461e-06 prot_O88908 [cytosol] + pmet_MA-R03680 [endoplasmic reticulum] -> cholesterol-ester-4,7,10,13,16-docosa [endoplasmic reticulum] + CoA [endoplasmic reticulum]. (No2), encoded by Soat2.
- 4.2735e-07 prot_Q9Z0M5 [cytosol] + pmet_MA-R03738 [endoplasmic reticulum] -> (6Z,9Z,12Z,15Z,18Z)-TPA [endoplasmic reticulum] + cholesterol [endoplasmic reticulum] + H+ [endoplasmic reticulum]. (No2), encoded by Lipa.
- 2.8461e-06 prot_O88908 [cytosol] + pmet_MA-R03679 [endoplasmic reticulum] -> cholesterol-ester-6,9,12,15,18-tetraco [endoplasmic reticulum] + CoA [endoplasmic reticulum]. (No2), encoded by Soat2.
- 4.2735e-07 prot_Q9Z0M5 [cytosol] + pmet_MA-R03737 [endoplasmic reticulum] -> (9Z,12Z,15Z,18Z)-TTA [endoplasmic reticulum] + cholesterol [endoplasmic reticulum] + H+ [endoplasmic reticulum]. (No2), encoded by Lipa.
- 2.8461e-06 prot_O88908 [cytosol] + pmet_MA-R03678 [endoplasmic reticulum] -> cholesterol-ester-9,12,15,18-tetraco [endoplasmic reticulum] + CoA [endoplasmic reticulum]. (No2), encoded by Soat2.
- 4.2735e-07 prot_Q9Z0M5 [cytosol] + pmet_MA-R03736 [endoplasmic reticulum] -> adrenic acid [endoplasmic reticulum] + cholesterol [endoplasmic reticulum] + H+ [endoplasmic reticulum]. (No2), encoded by Lipa.
- 2.8461e-06 prot_O88908 [cytosol] + pmet_MA-R03677 [endoplasmic reticulum] -> cholesterol-ester-7,10,13,16-docosa [endoplasmic reticulum] + CoA [endoplasmic reticulum]. (No2), encoded by Soat2.
- 4.2735e-07 prot_Q9Z0M5 [cytosol] + pmet_MA-R03735 [endoplasmic reticulum] -> arachidonate [endoplasmic reticulum] + cholesterol [endoplasmic reticulum] + H+ [endoplasmic reticulum]. (No2), encoded by Lipa.
- 2.8461e-06 prot_O88908 [cytosol] + pmet_MA-R03676 [endoplasmic reticulum] -> cholesterol-ester-arach [endoplasmic reticulum] + CoA [endoplasmic reticulum]. (No2), encoded by Soat2.
- 4.2735e-07 prot_Q9Z0M5 [cytosol] + pmet_MA-R03734 [endoplasmic reticulum] -> cholesterol [endoplasmic reticulum] + dihomo-gamma-linolenate [endoplasmic reticulum] + H+ [endoplasmic reticulum]. (No2), encoded by Lipa.
- 2.8461e-06 prot_O88908 [cytosol] + pmet_MA-R03675 [endoplasmic reticulum] -> cholesterol-ester-dihomo-gamma [endoplasmic reticulum] + CoA [endoplasmic reticulum]. (No2), encoded by Soat2.
- 4.2735e-07 prot_Q9Z0M5 [cytosol] + pmet_MA-R03733 [endoplasmic reticulum] -> cholesterol [endoplasmic reticulum] + gamma-linolenate [endoplasmic reticulum] + H+ [endoplasmic reticulum]. (No2), encoded by Lipa.
- 2.8461e-06 prot_O88908 [cytosol] + pmet_MA-R03674 [endoplasmic reticulum] -> cholesterol-ester-gamma-lin [endoplasmic reticulum] + CoA [endoplasmic reticulum]. (No2), encoded by Soat2.
- 4.2735e-07 prot_Q9Z0M5 [cytosol] + pmet_MA-R03732 [endoplasmic reticulum] -> cholesterol [endoplasmic reticulum] + H+ [endoplasmic reticulum] + linoleate [endoplasmic reticulum]. (No2), encoded by Lipa.
- 2.8461e-06 prot_O88908 [cytosol] + pmet_MA-R03673 [endoplasmic reticulum] -> cholesterol-ester-lin [endoplasmic reticulum] + CoA [endoplasmic reticulum]. (No2), encoded by Soat2.
- 4.2735e-07 prot_Q9Z0M5 [cytosol] + pmet_MA-R03731 [endoplasmic reticulum] -> 12,15,18,21-tetracosatetraenoic acid [endoplasmic reticulum] + cholesterol [endoplasmic reticulum] + H+ [endoplasmic reticulum]. (No2), encoded by Lipa.
- 2.8461e-06 prot_O88908 [cytosol] + pmet_MA-R03672 [endoplasmic reticulum] -> cholesterol-ester-12,15,18,21-tetracosa [endoplasmic reticulum] + CoA [endoplasmic reticulum]. (No2), encoded by Soat2.
- 4.2735e-07 prot_Q9Z0M5 [cytosol] + pmet_MA-R03729 [endoplasmic reticulum] -> 13,16,19-docosatrienoic acid [endoplasmic reticulum] + cholesterol [endoplasmic reticulum] + H+ [endoplasmic reticulum]. (No2), encoded by Lipa.
- 2.8461e-06 prot_O88908 [cytosol] + pmet_MA-R03670 [endoplasmic reticulum] -> cholesterol-ester-13,16,19-doco [endoplasmic reticulum] + CoA [endoplasmic reticulum]. (No2), encoded by Soat2.
- 4.2735e-07 prot_Q9Z0M5 [cytosol] + pmet_MA-R03728 [endoplasmic reticulum] -> (11Z,14Z,17Z)-eicosatrienoic acid [endoplasmic reticulum] + cholesterol [endoplasmic reticulum] + H+ [endoplasmic reticulum]. (No2), encoded by Lipa.
- 2.8461e-06 prot_O88908 [cytosol] + pmet_MA-R03669 [endoplasmic reticulum] -> cholesterol-ester-11,14,17-eico [endoplasmic reticulum] + CoA [endoplasmic reticulum]. (No2), encoded by Soat2.
- 4.2735e-07 prot_Q9Z0M5 [cytosol] + pmet_MA-R03727 [endoplasmic reticulum] -> cholesterol [endoplasmic reticulum] + DHA [endoplasmic reticulum] + H+ [endoplasmic reticulum]. (No2), encoded by Lipa.
- 2.8461e-06 prot_O88908 [cytosol] + pmet_MA-R03668 [endoplasmic reticulum] -> cholesterol-ester-4,7,10,13,16,19-doco [endoplasmic reticulum] + CoA [endoplasmic reticulum]. (No2), encoded by Soat2.
- 4.2735e-07 prot_Q9Z0M5 [cytosol] + pmet_MA-R03726 [endoplasmic reticulum] -> (6Z,9Z,12Z,15Z,18Z,21Z)-THA [endoplasmic reticulum] + cholesterol [endoplasmic reticulum] + H+ [endoplasmic reticulum]. (No2), encoded by Lipa.
- 2.8461e-06 prot_O88908 [cytosol] + pmet_MA-R03667 [endoplasmic reticulum] -> cholesterol-ester-6,9,12,15,18,21-tetra [endoplasmic reticulum] + CoA [endoplasmic reticulum]. (No2), encoded by Soat2.
- 4.2735e-07 prot_Q9Z0M5 [cytosol] + pmet_MA-R03725 [endoplasmic reticulum] -> (9Z,12Z,15Z,18Z,21Z)-TPA [endoplasmic reticulum] + cholesterol [endoplasmic reticulum] + H+ [endoplasmic reticulum]. (No2), encoded by Lipa.
- 2.8461e-06 prot_O88908 [cytosol] + pmet_MA-R03666 [endoplasmic reticulum] -> cholesterol-ester-9,12,15,18,21-tetra [endoplasmic reticulum] + CoA [endoplasmic reticulum]. (No2), encoded by Soat2.
- 4.2735e-07 prot_Q9Z0M5 [cytosol] + pmet_MA-R03724 [endoplasmic reticulum] -> cholesterol [endoplasmic reticulum] + DPA [endoplasmic reticulum] + H+ [endoplasmic reticulum]. (No2), encoded by Lipa.
- 2.8461e-06 prot_O88908 [cytosol] + pmet_MA-R03665 [endoplasmic reticulum] -> cholesterol-ester-7,10,13,16,19-docosa [endoplasmic reticulum] + CoA [endoplasmic reticulum]. (No2), encoded by Soat2.
- 4.2735e-07 prot_Q9Z0M5 [cytosol] + pmet_MA-R03723 [endoplasmic reticulum] -> cholesterol [endoplasmic reticulum] + EPA [endoplasmic reticulum] + H+ [endoplasmic reticulum]. (No2), encoded by Lipa.
- 2.8461e-06 prot_O88908 [cytosol] + pmet_MA-R03664 [endoplasmic reticulum] -> cholesterol-ester-5,8,11,14,17-eico [endoplasmic reticulum] + CoA [endoplasmic reticulum]. (No2), encoded by Soat2.
- 4.2735e-07 prot_Q9Z0M5 [cytosol] + pmet_MA-R03722 [endoplasmic reticulum] -> cholesterol [endoplasmic reticulum] + H+ [endoplasmic reticulum] + omega-3-arachidonic acid [endoplasmic reticulum]. (No2), encoded by Lipa.
- 2.8461e-06 prot_O88908 [cytosol] + pmet_MA-R03663 [endoplasmic reticulum] -> cholesterol-ester-8,11,14,17-eico [endoplasmic reticulum] + CoA [endoplasmic reticulum]. (No2), encoded by Soat2.
- 4.2735e-07 prot_Q9Z0M5 [cytosol] + pmet_MA-R03721 [endoplasmic reticulum] -> cholesterol [endoplasmic reticulum] + H+ [endoplasmic reticulum] + stearidonic acid [endoplasmic reticulum]. (No2), encoded by Lipa.
- 2.8461e-06 prot_O88908 [cytosol] + pmet_MA-R03662 [endoplasmic reticulum] -> cholesterol-ester-6,9,12,15-octa [endoplasmic reticulum] + CoA [endoplasmic reticulum]. (No2), encoded by Soat2.
- 4.2735e-07 prot_Q9Z0M5 [cytosol] + pmet_MA-R03720 [endoplasmic reticulum] -> cholesterol [endoplasmic reticulum] + H+ [endoplasmic reticulum] + linolenate [endoplasmic reticulum]. (No2), encoded by Lipa.
- 2.8461e-06 prot_O88908 [cytosol] + pmet_MA-R03661 [endoplasmic reticulum] -> cholesterol-ester-linolen [endoplasmic reticulum] + CoA [endoplasmic reticulum]. (No2), encoded by Soat2.
- 4.2735e-07 prot_Q9Z0M5 [cytosol] + pmet_MA-R03719 [endoplasmic reticulum] -> cholesterol [endoplasmic reticulum] + H+ [endoplasmic reticulum] + ximenic acid [endoplasmic reticulum]. (No2), encoded by Lipa.
- 2.8461e-06 prot_O88908 [cytosol] + pmet_MA-R03660 [endoplasmic reticulum] -> cholesterol-ester-hexecose [endoplasmic reticulum] + CoA [endoplasmic reticulum]. (No2), encoded by Soat2.
- 4.2735e-07 prot_Q9Z0M5 [cytosol] + pmet_MA-R03718 [endoplasmic reticulum] -> cerotic acid [endoplasmic reticulum] + cholesterol [endoplasmic reticulum] + H+ [endoplasmic reticulum]. (No2), encoded by Lipa.
- 2.8461e-06 prot_O88908 [cytosol] + pmet_MA-R03659 [endoplasmic reticulum] -> cholesterol-ester-hexacosa [endoplasmic reticulum] + CoA [endoplasmic reticulum]. (No2), encoded by Soat2.
- 4.2735e-07 prot_Q9Z0M5 [cytosol] + pmet_MA-R03717 [endoplasmic reticulum] -> cholesterol [endoplasmic reticulum] + H+ [endoplasmic reticulum] + nervonic acid [endoplasmic reticulum]. (No2), encoded by Lipa.
- 2.8461e-06 prot_O88908 [cytosol] + pmet_MA-R03658 [endoplasmic reticulum] -> cholesterol-ester-15-tetra [endoplasmic reticulum] + CoA [endoplasmic reticulum]. (No2), encoded by Soat2.
- 4.2735e-07 prot_Q9Z0M5 [cytosol] + pmet_MA-R03716 [endoplasmic reticulum] -> cholesterol [endoplasmic reticulum] + H+ [endoplasmic reticulum] + lignocerate [endoplasmic reticulum]. (No2), encoded by Lipa.
- 2.8461e-06 prot_O88908 [cytosol] + pmet_MA-R03657 [endoplasmic reticulum] -> cholesterol-ester-tetraco [endoplasmic reticulum] + CoA [endoplasmic reticulum]. (No2), encoded by Soat2.
- 4.2735e-07 prot_Q9Z0M5 [cytosol] + pmet_MA-R03715 [endoplasmic reticulum] -> cholesterol [endoplasmic reticulum] + H+ [endoplasmic reticulum] + tricosanoic acid [endoplasmic reticulum]. (No2), encoded by Lipa.
- 2.8461e-06 prot_O88908 [cytosol] + pmet_MA-R03656 [endoplasmic reticulum] -> cholesterol-ester-trico [endoplasmic reticulum] + CoA [endoplasmic reticulum]. (No2), encoded by Soat2.
- 4.2735e-07 prot_Q9Z0M5 [cytosol] + pmet_MA-R03714 [endoplasmic reticulum] -> cholesterol [endoplasmic reticulum] + cis-cetoleic acid [endoplasmic reticulum] + H+ [endoplasmic reticulum]. (No2), encoded by Lipa.
- 2.8461e-06 prot_O88908 [cytosol] + pmet_MA-R03655 [endoplasmic reticulum] -> cholesterol-ester-11-docose [endoplasmic reticulum] + CoA [endoplasmic reticulum]. (No2), encoded by Soat2.
- 4.2735e-07 prot_Q9Z0M5 [cytosol] + pmet_MA-R03713 [endoplasmic reticulum] -> cholesterol [endoplasmic reticulum] + cis-erucic acid [endoplasmic reticulum] + H+ [endoplasmic reticulum]. (No2), encoded by Lipa.
- 2.8461e-06 prot_O88908 [cytosol] + pmet_MA-R03654 [endoplasmic reticulum] -> cholesterol-ester-13-docose [endoplasmic reticulum] + CoA [endoplasmic reticulum]. (No2), encoded by Soat2.
- 4.2735e-07 prot_Q9Z0M5 [cytosol] + pmet_MA-R03712 [endoplasmic reticulum] -> behenic acid [endoplasmic reticulum] + cholesterol [endoplasmic reticulum] + H+ [endoplasmic reticulum]. (No2), encoded by Lipa.
- 2.8461e-06 prot_O88908 [cytosol] + pmet_MA-R03653 [endoplasmic reticulum] -> cholesterol-ester-docosa [endoplasmic reticulum] + CoA [endoplasmic reticulum]. (No2), encoded by Soat2.
- 4.2735e-07 prot_Q9Z0M5 [cytosol] + pmet_MA-R03711 [endoplasmic reticulum] -> cholesterol [endoplasmic reticulum] + H+ [endoplasmic reticulum] + henicosanoic acid [endoplasmic reticulum]. (No2), encoded by Lipa.
- 2.8461e-06 prot_O88908 [cytosol] + pmet_MA-R03652 [endoplasmic reticulum] -> cholesterol-ester-heneico [endoplasmic reticulum] + CoA [endoplasmic reticulum]. (No2), encoded by Soat2.
- 4.2735e-07 prot_Q9Z0M5 [cytosol] + pmet_MA-R03710 [endoplasmic reticulum] -> cholesterol [endoplasmic reticulum] + H+ [endoplasmic reticulum] + mead acid [endoplasmic reticulum]. (No2), encoded by Lipa.
- 2.8461e-06 prot_O88908 [cytosol] + pmet_MA-R03651 [endoplasmic reticulum] -> cholesterol-ester-5,8,11-eico [endoplasmic reticulum] + CoA [endoplasmic reticulum]. (No2), encoded by Soat2.
- 4.2735e-07 prot_Q9Z0M5 [cytosol] + pmet_MA-R03709 [endoplasmic reticulum] -> 8,11-eicosadienoic acid [endoplasmic reticulum] + cholesterol [endoplasmic reticulum] + H+ [endoplasmic reticulum]. (No2), encoded by Lipa.
- 2.8461e-06 prot_O88908 [cytosol] + pmet_MA-R03650 [endoplasmic reticulum] -> cholesterol-ester-8,11-eico [endoplasmic reticulum] + CoA [endoplasmic reticulum]. (No2), encoded by Soat2.
- 4.2735e-07 prot_Q9Z0M5 [cytosol] + pmet_MA-R03708 [endoplasmic reticulum] -> 9-eicosenoic acid [endoplasmic reticulum] + cholesterol [endoplasmic reticulum] + H+ [endoplasmic reticulum]. (No2), encoded by Lipa.
- 2.8461e-06 prot_O88908 [cytosol] + pmet_MA-R03649 [endoplasmic reticulum] -> cholesterol-ester-9-eicose [endoplasmic reticulum] + CoA [endoplasmic reticulum]. (No2), encoded by Soat2.
- 4.2735e-07 prot_Q9Z0M5 [cytosol] + pmet_MA-R03707 [endoplasmic reticulum] -> cholesterol [endoplasmic reticulum] + cis-gondoic acid [endoplasmic reticulum] + H+ [endoplasmic reticulum]. (No2), encoded by Lipa.
- 2.8461e-06 prot_O88908 [cytosol] + pmet_MA-R03648 [endoplasmic reticulum] -> cholesterol-ester-11-eico [endoplasmic reticulum] + CoA [endoplasmic reticulum]. (No2), encoded by Soat2.
- 4.2735e-07 prot_Q9Z0M5 [cytosol] + pmet_MA-R03706 [endoplasmic reticulum] -> (13Z)-eicosenoic acid [endoplasmic reticulum] + cholesterol [endoplasmic reticulum] + H+ [endoplasmic reticulum]. (No2), encoded by Lipa.
- 2.8461e-06 prot_O88908 [cytosol] + pmet_MA-R03647 [endoplasmic reticulum] -> cholesterol-ester-13-eicose [endoplasmic reticulum] + CoA [endoplasmic reticulum]. (No2), encoded by Soat2.
- 4.2735e-07 prot_Q9Z0M5 [cytosol] + pmet_MA-R03705 [endoplasmic reticulum] -> cholesterol [endoplasmic reticulum] + eicosanoate [endoplasmic reticulum] + H+ [endoplasmic reticulum]. (No2), encoded by Lipa.
- 2.8461e-06 prot_O88908 [cytosol] + pmet_MA-R03646 [endoplasmic reticulum] -> cholesterol-ester-eico [endoplasmic reticulum] + CoA [endoplasmic reticulum]. (No2), encoded by Soat2.
- 4.2735e-07 prot_Q9Z0M5 [cytosol] + pmet_MA-R03704 [endoplasmic reticulum] -> cholesterol [endoplasmic reticulum] + H+ [endoplasmic reticulum] + nonadecylic acid [endoplasmic reticulum]. (No2), encoded by Lipa.
- 2.8461e-06 prot_O88908 [cytosol] + pmet_MA-R03645 [endoplasmic reticulum] -> cholesterol-ester-nanode [endoplasmic reticulum] + CoA [endoplasmic reticulum]. (No2), encoded by Soat2.
- 4.2735e-07 prot_Q9Z0M5 [cytosol] + pmet_MA-R03703 [endoplasmic reticulum] -> (6Z,9Z)-octadecadienoic acid [endoplasmic reticulum] + cholesterol [endoplasmic reticulum] + H+ [endoplasmic reticulum]. (No2), encoded by Lipa.
- 2.8461e-06 prot_O88908 [cytosol] + pmet_MA-R03644 [endoplasmic reticulum] -> cholesterol-ester-6,9-octa [endoplasmic reticulum] + CoA [endoplasmic reticulum]. (No2), encoded by Soat2.
- 4.2735e-07 prot_Q9Z0M5 [cytosol] + pmet_MA-R03702 [endoplasmic reticulum] -> (7Z)-octadecenoic acid [endoplasmic reticulum] + cholesterol [endoplasmic reticulum] + H+ [endoplasmic reticulum]. (No2), encoded by Lipa.
- 2.8461e-06 prot_O88908 [cytosol] + pmet_MA-R03643 [endoplasmic reticulum] -> cholesterol-ester-7-octade [endoplasmic reticulum] + CoA [endoplasmic reticulum]. (No2), encoded by Soat2.
- 4.2735e-07 prot_Q9Z0M5 [cytosol] + pmet_MA-R03701 [endoplasmic reticulum] -> cholesterol [endoplasmic reticulum] + elaidate [endoplasmic reticulum] + H+ [endoplasmic reticulum]. (No2), encoded by Lipa.
- 2.8461e-06 prot_O88908 [cytosol] + pmet_MA-R03642 [endoplasmic reticulum] -> cholesterol-ester-9-octa [endoplasmic reticulum] + CoA [endoplasmic reticulum]. (No2), encoded by Soat2.
- 4.2735e-07 prot_Q9Z0M5 [cytosol] + pmet_MA-R03700 [endoplasmic reticulum] -> cholesterol [endoplasmic reticulum] + H+ [endoplasmic reticulum] + oleate [endoplasmic reticulum]. (No2), encoded by Lipa.
- 2.8461e-06 prot_O88908 [cytosol] + pmet_MA-R03641 [endoplasmic reticulum] -> cholesterol-ester-ol [endoplasmic reticulum] + CoA [endoplasmic reticulum]. (No2), encoded by Soat2.
- 4.2735e-07 prot_Q9Z0M5 [cytosol] + pmet_MA-R03699 [endoplasmic reticulum] -> cholesterol [endoplasmic reticulum] + cis-vaccenic acid [endoplasmic reticulum] + H+ [endoplasmic reticulum]. (No2), encoded by Lipa.
- 2.8461e-06 prot_O88908 [cytosol] + pmet_MA-R03640 [endoplasmic reticulum] -> cholesterol-ester-cis-vac [endoplasmic reticulum] + CoA [endoplasmic reticulum]. (No2), encoded by Soat2.
- 4.2735e-07 prot_Q9Z0M5 [cytosol] + pmet_MA-R03698 [endoplasmic reticulum] -> (13Z)-octadecenoic acid [endoplasmic reticulum] + cholesterol [endoplasmic reticulum] + H+ [endoplasmic reticulum]. (No2), encoded by Lipa.
- 2.8461e-06 prot_O88908 [cytosol] + pmet_MA-R03639 [endoplasmic reticulum] -> cholesterol-ester-13-octade [endoplasmic reticulum] + CoA [endoplasmic reticulum]. (No2), encoded by Soat2.
- 4.2735e-07 prot_Q9Z0M5 [cytosol] + pmet_MA-R03697 [endoplasmic reticulum] -> cholesterol [endoplasmic reticulum] + H+ [endoplasmic reticulum] + stearate [endoplasmic reticulum]. (No2), encoded by Lipa.
- 2.8461e-06 prot_O88908 [cytosol] + pmet_MA-R03638 [endoplasmic reticulum] -> cholesterol-ester-stea [endoplasmic reticulum] + CoA [endoplasmic reticulum]. (No2), encoded by Soat2.
- 4.2735e-07 prot_Q9Z0M5 [cytosol] + pmet_MA-R03696 [endoplasmic reticulum] -> 9-heptadecylenic acid [endoplasmic reticulum] + cholesterol [endoplasmic reticulum] + H+ [endoplasmic reticulum]. (No2), encoded by Lipa.
- 2.8461e-06 prot_O88908 [cytosol] + pmet_MA-R03637 [endoplasmic reticulum] -> cholesterol-ester-9-heptade [endoplasmic reticulum] + CoA [endoplasmic reticulum]. (No2), encoded by Soat2.
- 4.2735e-07 prot_Q9Z0M5 [cytosol] + pmet_MA-R03695 [endoplasmic reticulum] -> (10Z)-heptadecenoic acid [endoplasmic reticulum] + cholesterol [endoplasmic reticulum] + H+ [endoplasmic reticulum]. (No2), encoded by Lipa.
- 2.8461e-06 prot_O88908 [cytosol] + pmet_MA-R03636 [endoplasmic reticulum] -> cholesterol-ester-10-hepta [endoplasmic reticulum] + CoA [endoplasmic reticulum]. (No2), encoded by Soat2.
- 4.2735e-07 prot_Q9Z0M5 [cytosol] + pmet_MA-R03694 [endoplasmic reticulum] -> cholesterol [endoplasmic reticulum] + H+ [endoplasmic reticulum] + margaric acid [endoplasmic reticulum]. (No2), encoded by Lipa.
- 2.8461e-06 prot_O88908 [cytosol] + pmet_MA-R03635 [endoplasmic reticulum] -> cholesterol-ester-hepta [endoplasmic reticulum] + CoA [endoplasmic reticulum]. (No2), encoded by Soat2.
- 4.2735e-07 prot_Q9Z0M5 [cytosol] + pmet_MA-R03693 [endoplasmic reticulum] -> cholesterol [endoplasmic reticulum] + H+ [endoplasmic reticulum] + palmitolate [endoplasmic reticulum]. (No2), encoded by Lipa.
- 2.8461e-06 prot_O88908 [cytosol] + pmet_MA-R03634 [endoplasmic reticulum] -> cholesterol-ester-palmn [endoplasmic reticulum] + CoA [endoplasmic reticulum]. (No2), encoded by Soat2.
- 4.2735e-07 prot_Q9Z0M5 [cytosol] + pmet_MA-R03692 [endoplasmic reticulum] -> 7-palmitoleic acid [endoplasmic reticulum] + cholesterol [endoplasmic reticulum] + H+ [endoplasmic reticulum]. (No2), encoded by Lipa.
- 2.8461e-06 prot_O88908 [cytosol] + pmet_MA-R03633 [endoplasmic reticulum] -> cholesterol-ester-7-hexa [endoplasmic reticulum] + CoA [endoplasmic reticulum]. (No2), encoded by Soat2.
- 4.2735e-07 prot_Q9Z0M5 [cytosol] + pmet_MA-R03691 [endoplasmic reticulum] -> cholesterol [endoplasmic reticulum] + H+ [endoplasmic reticulum] + palmitate [endoplasmic reticulum]. (No2), encoded by Lipa.
- 2.8461e-06 prot_O88908 [cytosol] + pmet_MA-R03632 [endoplasmic reticulum] -> cholesterol-ester-palm [endoplasmic reticulum] + CoA [endoplasmic reticulum]. (No2), encoded by Soat2.
- 4.2735e-07 prot_Q9Z0M5 [cytosol] + pmet_MA-R03690 [endoplasmic reticulum] -> cholesterol [endoplasmic reticulum] + H+ [endoplasmic reticulum] + pentadecylic acid [endoplasmic reticulum]. (No2), encoded by Lipa.
- 2.8461e-06 prot_O88908 [cytosol] + pmet_MA-R03631 [endoplasmic reticulum] -> cholesterol-ester-penta [endoplasmic reticulum] + CoA [endoplasmic reticulum]. (No2), encoded by Soat2.
- 4.2735e-07 prot_Q9Z0M5 [cytosol] + pmet_MA-R03689 [endoplasmic reticulum] -> cholesterol [endoplasmic reticulum] + H+ [endoplasmic reticulum] + physeteric acid [endoplasmic reticulum]. (No2), encoded by Lipa.
- 2.8461e-06 prot_O88908 [cytosol] + pmet_MA-R03630 [endoplasmic reticulum] -> cholesterol-ester-5-tetra [endoplasmic reticulum] + CoA [endoplasmic reticulum]. (No2), encoded by Soat2.
- 4.2735e-07 prot_Q9Z0M5 [cytosol] + pmet_MA-R03688 [endoplasmic reticulum] -> (7Z)-tetradecenoic acid [endoplasmic reticulum] + cholesterol [endoplasmic reticulum] + H+ [endoplasmic reticulum]. (No2), encoded by Lipa.
- 2.8461e-06 prot_O88908 [cytosol] + pmet_MA-R03629 [endoplasmic reticulum] -> cholesterol-ester-7-tetrade [endoplasmic reticulum] + CoA [endoplasmic reticulum]. (No2), encoded by Soat2.
- 4.2735e-07 prot_Q9Z0M5 [cytosol] + pmet_MA-R03687 [endoplasmic reticulum] -> (9E)-tetradecenoic acid [endoplasmic reticulum] + cholesterol [endoplasmic reticulum] + H+ [endoplasmic reticulum]. (No2), encoded by Lipa.
- 2.8461e-06 prot_O88908 [cytosol] + pmet_MA-R03628 [endoplasmic reticulum] -> cholesterol-ester-9-tetrade [endoplasmic reticulum] + CoA [endoplasmic reticulum]. (No2), encoded by Soat2.
- 4.2735e-07 prot_Q9Z0M5 [cytosol] + pmet_MA-R03686 [endoplasmic reticulum] -> cholesterol [endoplasmic reticulum] + H+ [endoplasmic reticulum] + myristic acid [endoplasmic reticulum]. (No2), encoded by Lipa.
- 2.8461e-06 prot_O88908 [cytosol] + pmet_MA-R03627 [endoplasmic reticulum] -> cholesterol-ester-myrist [endoplasmic reticulum] + CoA [endoplasmic reticulum]. (No2), encoded by Soat2.
- 4.2735e-07 prot_Q9Z0M5 [cytosol] + pmet_MA-R03685 [endoplasmic reticulum] -> cholesterol [endoplasmic reticulum] + H+ [endoplasmic reticulum] + tridecylic acid [endoplasmic reticulum]. (No2), encoded by Lipa.
- 2.8461e-06 prot_O88908 [cytosol] + pmet_MA-R03626 [endoplasmic reticulum] -> cholesterol-ester-tridec [endoplasmic reticulum] + CoA [endoplasmic reticulum]. (No2), encoded by Soat2.
- 4.2735e-07 prot_Q9Z0M5 [cytosol] + pmet_MA-R03684 [endoplasmic reticulum] -> cholesterol [endoplasmic reticulum] + H+ [endoplasmic reticulum] + lauric acid [endoplasmic reticulum]. (No2), encoded by Lipa.
- 2.8461e-06 prot_O88908 [cytosol] + pmet_MA-R03625 [endoplasmic reticulum] -> cholesterol-ester-laur [endoplasmic reticulum] + CoA [endoplasmic reticulum]. (No2), encoded by Soat2.
- 4.2735e-07 prot_Q9Z0M5 [cytosol] + pmet_MA-R03730 [endoplasmic reticulum] -> 10,13,16,19-docosatetraenoic acid [endoplasmic reticulum] + cholesterol [endoplasmic reticulum] + H+ [endoplasmic reticulum]. (No2), encoded by Lipa.
- cholesterol-ester-tridec + H2O -> pmet_MA-R03539 in the lysosome. (arm), encoded by Cel or Lipa.
- 6.4107e-08 prot_Q64285 [cytosol] + pmet_MA-R03539 [lysosome] -> cholesterol [lysosome] + H+ [lysosome] + tridecylic acid [lysosome]. (No1), encoded by Cel.
- 4.2735e-07 prot_Q9Z0M5 [cytosol] + pmet_MA-R03539 [lysosome] -> cholesterol [lysosome] + H+ [lysosome] + tridecylic acid [lysosome]. (No2), encoded by Lipa.
- cholesterol-ester-penta + H2O -> pmet_MA-R03544 in the lysosome. (arm), encoded by Cel or Lipa.
- 6.4107e-08 prot_Q64285 [cytosol] + pmet_MA-R03544 [lysosome] -> cholesterol [lysosome] + H+ [lysosome] + pentadecylic acid [lysosome]. (No1), encoded by Cel.
- 4.2735e-07 prot_Q9Z0M5 [cytosol] + pmet_MA-R03544 [lysosome] -> cholesterol [lysosome] + H+ [lysosome] + pentadecylic acid [lysosome]. (No2), encoded by Lipa.
- cholesterol-ester-palm + H2O -> pmet_MA-R03545 in the lysosome. (arm), encoded by Cel or Lipa.
- 6.4107e-08 prot_Q64285 [cytosol] + pmet_MA-R03545 [lysosome] -> cholesterol [lysosome] + H+ [lysosome] + palmitate [lysosome]. (No1), encoded by Cel.
- 4.2735e-07 prot_Q9Z0M5 [cytosol] + pmet_MA-R03545 [lysosome] -> cholesterol [lysosome] + H+ [lysosome] + palmitate [lysosome]. (No2), encoded by Lipa.
- cholesterol-ester-palmn + H2O -> pmet_MA-R03547 in the lysosome. (arm), encoded by Cel or Lipa.
- 6.4107e-08 prot_Q64285 [cytosol] + pmet_MA-R03547 [lysosome] -> cholesterol [lysosome] + H+ [lysosome] + palmitolate [lysosome]. (No1), encoded by Cel.
- 4.2735e-07 prot_Q9Z0M5 [cytosol] + pmet_MA-R03547 [lysosome] -> cholesterol [lysosome] + H+ [lysosome] + palmitolate [lysosome]. (No2), encoded by Lipa.
- cholesterol-ester-stea + H2O -> pmet_MA-R03551 in the lysosome. (arm), encoded by Cel or Lipa.
- 6.4107e-08 prot_Q64285 [cytosol] + pmet_MA-R03551 [lysosome] -> cholesterol [lysosome] + H+ [lysosome] + stearate [lysosome]. (No1), encoded by Cel.
- 4.2735e-07 prot_Q9Z0M5 [cytosol] + pmet_MA-R03551 [lysosome] -> cholesterol [lysosome] + H+ [lysosome] + stearate [lysosome]. (No2), encoded by Lipa.
- cholesterol-ester-ol + H2O -> pmet_MA-R03552 in the lysosome. (arm), encoded by Cel or Lipa.
- 6.4107e-08 prot_Q64285 [cytosol] + pmet_MA-R03552 [lysosome] -> cholesterol [lysosome] + H+ [lysosome] + oleate [lysosome]. (No1), encoded by Cel.
- 4.2735e-07 prot_Q9Z0M5 [cytosol] + pmet_MA-R03552 [lysosome] -> cholesterol [lysosome] + H+ [lysosome] + oleate [lysosome]. (No2), encoded by Lipa.
- cholesterol-ester-nanode + H2O -> pmet_MA-R03558 in the lysosome. (arm), encoded by Cel or Lipa.
- 6.4107e-08 prot_Q64285 [cytosol] + pmet_MA-R03558 [lysosome] -> cholesterol [lysosome] + H+ [lysosome] + nonadecylic acid [lysosome]. (No1), encoded by Cel.
- 4.2735e-07 prot_Q9Z0M5 [cytosol] + pmet_MA-R03558 [lysosome] -> cholesterol [lysosome] + H+ [lysosome] + nonadecylic acid [lysosome]. (No2), encoded by Lipa.
- cholesterol-ester-trico + H2O -> pmet_MA-R03569 in the lysosome. (arm), encoded by Cel or Lipa.
- 6.4107e-08 prot_Q64285 [cytosol] + pmet_MA-R03569 [lysosome] -> cholesterol [lysosome] + H+ [lysosome] + tricosanoic acid [lysosome]. (No1), encoded by Cel.
- 4.2735e-07 prot_Q9Z0M5 [cytosol] + pmet_MA-R03569 [lysosome] -> cholesterol [lysosome] + H+ [lysosome] + tricosanoic acid [lysosome]. (No2), encoded by Lipa.
- cholesterol-ester-tetraco + H2O -> pmet_MA-R03570 in the lysosome. (arm), encoded by Cel or Lipa.
- 6.4107e-08 prot_Q64285 [cytosol] + pmet_MA-R03570 [lysosome] -> cholesterol [lysosome] + H+ [lysosome] + lignocerate [lysosome]. (No1), encoded by Cel.
- 4.2735e-07 prot_Q9Z0M5 [cytosol] + pmet_MA-R03570 [lysosome] -> cholesterol [lysosome] + H+ [lysosome] + lignocerate [lysosome]. (No2), encoded by Lipa.